One subsystem of glu_ana (SBRG/MetPath), a genome-scale metabolic model of Escherichia coli str. K-12 substr. MG1655: 38 reactions and 29 genes.

1. D-alanine-D-alanine dipeptidase, EC 3.4.13.22
   D-Alanyl-D-alanine + H2O → 2 D-Alanine  (cytosol)
   Genes: ddpX [b1488]

2. Murein D,D-endopeptidase (murein3px4p) (periplasm)
   H2O + Two disacharide linked murein units, tripeptide crosslinked tetrapeptide (A2pm->D-ala) (middle of chain) → Two linked disacharide tetrapeptide and tripeptide murein units (uncrosslinked, middle of chain)  (periplasm)
   Genes: dacB [b3182] or mepA [b2328] or pbpG [b2134]

3. Murein lytic transglycosylase (murein4p3p) (periplasm)
   Two linked disacharide tetrapeptide and tripeptide murein units (uncrosslinked, middle of chain) → N-Acetyl-D-glucosamine(anhydrous)N-Acetylmuramyl-tripeptide + N-Acetyl-D-glucosamine(anhydrous)N-Acetylmuramyl-tetrapeptide  (periplasm)
   Genes: emtA [b1193] or mltF [b2558] or mltC [b2963] or slt [b4392] or mltA [b2813] or mltB [b2701]

4. N-Acetyl-D-glucosamine(anhydrous)N-Acetylmuramyl-tripeptide amidase (periplasm)
   N-Acetyl-D-glucosamine(anhydrous)N-Acetylmuramyl-tripeptide + H2O → L-alanine-D-glutamate-meso-2,6-diaminoheptanedioate + N-Acetyl-D-glucosamine(anhydrous)N-Acetylmuramic acid  (periplasm)
   Genes: amiA [b2435] or amiC [b2817] or amiB [b4169]

5. Tripeptide (LalaDgluMdap) transport via ABC system (periplasm)
   ATP [cytosol] + H2O [cytosol] + L-alanine-D-glutamate-meso-2,6-diaminoheptanedioate [periplasm] → L-alanine-D-glutamate-meso-2,6-diaminoheptanedioate [cytosol] + ADP [cytosol] + H+ [cytosol] + Phosphate [cytosol]
   Genes: mppA [b1329] and oppB [b1244] and oppC [b1245] and oppD [b1246] and oppF [b1247]

6. L-alanyl-gamma-D-glutamyl-meso-diaminopimelate hydrolase
   L-alanine-D-glutamate-meso-2,6-diaminoheptanedioate + H2O → Meso-2,6-Diaminoheptanedioate + L-alanine-D-glutamate  (cytosol)
   Genes: mpaA [b1326]

7. L-alanyl-gamma-glutamate epimerase, EC 5.1.1.20
   L-alanine-D-glutamate ⇌ L-alanine-L-glutamate  (cytosol)
   Genes: ycjG [b1325]

8. L-alanyl-gamma-L-glutamate peptidase, EC 3.4.13.18
   L-alanine-L-glutamate + H2O → L-Alanine + L-Glutamate  (cytosol)
   Genes: pepD [b0237]

9. UDP-N-acetylmuramate:L-alanyl-gamma-D-glutamyl-meso-diaminopimelate ligase
   L-alanine-D-glutamate-meso-2,6-diaminoheptanedioate + ATP + UDP-N-acetylmuramate → ADP + H+ + Phosphate + UDP-N-acetylmuramoyl-L-alanyl-D-gamma-glutamyl-meso-2,6-diaminopimelate  (cytosol)
   Genes: mpl [b4233]

10. GlcNAc-anhMurNAc transport in via proton symport (periplasm)
   N-Acetyl-D-glucosamine(anhydrous)N-Acetylmuramic acid [periplasm] + H+ [periplasm] → N-Acetyl-D-glucosamine(anhydrous)N-Acetylmuramic acid [cytosol] + H+ [cytosol]
   Genes: ampG [b0433]

11. N-Acetyl-D-glucosamine(anhydrous)N-Acetylmuramyl beta -1,4-N-acetylglucosaminidase
   N-Acetyl-D-glucosamine(anhydrous)N-Acetylmuramic acid + H2O → N-Acetyl-D-glucosamine + 1,6-anhydrous-N-Acetylmuramate  (cytosol)
   Genes: nagZ [b1107]

12. N-acetylglucosamine kinase, EC 2.7.1.59
   N-Acetyl-D-glucosamine + ATP → N-Acetyl-D-glucosamine 6-phosphate + ADP + H+  (cytosol)
   Genes: nagK [b1119]

13. 1,6-anhydrous-N-Acetylmuramate kinase
   1,6-anhydrous-N-Acetylmuramate + ATP + H2O → N-acetylmuramate 6-phosphate + ADP + H+  (cytosol)
   Genes: anmK [b1640]

14. GlcNAc-anhMurNAc tripeptide transport in via proton symport (periplasm)
   N-Acetyl-D-glucosamine(anhydrous)N-Acetylmuramyl-tripeptide [periplasm] + H+ [periplasm] → N-Acetyl-D-glucosamine(anhydrous)N-Acetylmuramyl-tripeptide [cytosol] + H+ [cytosol]
   Genes: ampG [b0433]

15. N-Acetyl-D-glucosamine(anhydrous)N-Acetylmuramyl-tripeptide amidase
   N-Acetyl-D-glucosamine(anhydrous)N-Acetylmuramyl-tripeptide + H2O → L-alanine-D-glutamate-meso-2,6-diaminoheptanedioate + N-Acetyl-D-glucosamine(anhydrous)N-Acetylmuramic acid  (cytosol)
   Genes: ampD [b0110]

16. N-Acetyl-D-glucosamine(anhydrous)N-Acetylmuramyl-tripeptide beta -1,4-N-acetylglucosaminidase
   N-Acetyl-D-glucosamine(anhydrous)N-Acetylmuramyl-tripeptide + H2O → N-Acetyl-D-glucosamine + 1,6-anhydrous-N-Acetylmuramyl-tripeptide  (cytosol)
   Genes: nagZ [b1107]

17. Anhydrous-N-Acetylmuramyl-tripeptide amidase
   1,6-anhydrous-N-Acetylmuramyl-tripeptide + H2O → L-alanine-D-glutamate-meso-2,6-diaminoheptanedioate + 1,6-anhydrous-N-Acetylmuramate  (cytosol)
   Genes: ampD [b0110]

18. N-Acetyl-D-glucosamine(anhydrous)N-Acetylmuramyl-tetrapeptide amidase (periplasm)
   N-Acetyl-D-glucosamine(anhydrous)N-Acetylmuramyl-tetrapeptide + H2O → L-alanine-D-glutamate-meso-2,6-diaminoheptanedioate-D-alanine + N-Acetyl-D-glucosamine(anhydrous)N-Acetylmuramic acid  (periplasm)
   Genes: amiA [b2435] or amiC [b2817] or amiB [b4169]

19. Tetrapeptide L,D-carboxypeptidase (periplasm)
   L-alanine-D-glutamate-meso-2,6-diaminoheptanedioate-D-alanine + H2O → L-alanine-D-glutamate-meso-2,6-diaminoheptanedioate + D-Alanine  (periplasm)

20. Tetrapeptide (LalaDgluMdapDala) transport via ABC system (periplasm)
   ATP [cytosol] + H2O [cytosol] + L-alanine-D-glutamate-meso-2,6-diaminoheptanedioate-D-alanine [periplasm] → L-alanine-D-glutamate-meso-2,6-diaminoheptanedioate-D-alanine [cytosol] + ADP [cytosol] + H+ [cytosol] + Phosphate [cytosol]
   Genes: oppA [b1243] and oppB [b1244] and oppC [b1245] and oppD [b1246] and oppF [b1247]

21. Tetrapeptide L,D-carboxypeptidase
   L-alanine-D-glutamate-meso-2,6-diaminoheptanedioate-D-alanine + H2O → L-alanine-D-glutamate-meso-2,6-diaminoheptanedioate + D-Alanine  (cytosol)
   Genes: ldcA [b1192]

22. UDP-N-acetylmuramate:L-alanyl-gamma-D-glutamyl-meso-diaminopimelate-D-alanine ligase
   L-alanine-D-glutamate-meso-2,6-diaminoheptanedioate-D-alanine + ATP + UDP-N-acetylmuramate → ADP + H+ + Phosphate + UDP-N-acetylmuramoyl-L-alanyl-D-gamma-glutamyl-meso-2,6-diaminopimelate-D-alanine  (cytosol)
   Genes: mpl [b4233]

23. UDP-N-acetylmuramoyl-L-alanyl-D-gamma-glutamyl-meso-2,6-diaminopimelate-D-alanine L,D-carboxypeptidase
   H2O + UDP-N-acetylmuramoyl-L-alanyl-D-gamma-glutamyl-meso-2,6-diaminopimelate-D-alanine → D-Alanine + UDP-N-acetylmuramoyl-L-alanyl-D-gamma-glutamyl-meso-2,6-diaminopimelate  (cytosol)
   Genes: ldcA [b1192]

24. N-Acetyl-D-glucosamine(anhydrous)N-Acetylmuramyl-tetrapeptide L,D-carboxypeptidase (periplasmic)
   N-Acetyl-D-glucosamine(anhydrous)N-Acetylmuramyl-tetrapeptide + H2O → D-Alanine + N-Acetyl-D-glucosamine(anhydrous)N-Acetylmuramyl-tripeptide  (periplasm)

25. GlcNAc-anhMurNAc tetrapeptide transport in via proton symport (periplasm)
   N-Acetyl-D-glucosamine(anhydrous)N-Acetylmuramyl-tetrapeptide [periplasm] + H+ [periplasm] → N-Acetyl-D-glucosamine(anhydrous)N-Acetylmuramyl-tetrapeptide [cytosol] + H+ [cytosol]
   Genes: ampG [b0433]

26. N-Acetyl-D-glucosamine(anhydrous)N-Acetylmuramyl-tetrapeptide amidase
   N-Acetyl-D-glucosamine(anhydrous)N-Acetylmuramyl-tetrapeptide + H2O → L-alanine-D-glutamate-meso-2,6-diaminoheptanedioate-D-alanine + N-Acetyl-D-glucosamine(anhydrous)N-Acetylmuramic acid  (cytosol)
   Genes: ampD [b0110]

27. N-Acetyl-D-glucosamine(anhydrous)N-Acetylmuramyl-tetrapeptide L,D-carboxypeptidase
   N-Acetyl-D-glucosamine(anhydrous)N-Acetylmuramyl-tetrapeptide + H2O → D-Alanine + N-Acetyl-D-glucosamine(anhydrous)N-Acetylmuramyl-tripeptide  (cytosol)
   Genes: ldcA [b1192]

28. N-Acetyl-D-glucosamine(anhydrous)N-Acetylmuramyl-tetrapeptide beta -1,4-N-acetylglucosaminidase
   N-Acetyl-D-glucosamine(anhydrous)N-Acetylmuramyl-tetrapeptide + H2O → N-Acetyl-D-glucosamine + 1,6-anhydrous-N-Acetylmuramyl-tetrapeptide  (cytosol)
   Genes: nagZ [b1107]

29. Anhydrous-N-Acetylmuramyl-tetrapeptide amidase
   1,6-anhydrous-N-Acetylmuramyl-tetrapeptide + H2O → L-alanine-D-glutamate-meso-2,6-diaminoheptanedioate-D-alanine + 1,6-anhydrous-N-Acetylmuramate  (cytosol)
   Genes: ampD [b0110]

30. Anhydrous-N-Acetylmuramyl-tetrapeptide L,D-carboxypeptidase
   1,6-anhydrous-N-Acetylmuramyl-tetrapeptide + H2O → D-Alanine + 1,6-anhydrous-N-Acetylmuramyl-tripeptide  (cytosol)
   Genes: ldcA [b1192]

31. Murein D,D-endopeptidase (murein5px4p) (periplasm)
   H2O + Two disacharide linked murein units, pentapeptide crosslinked tetrapeptide (A2pm->D-ala) (middle of chain) → Two linked disacharide pentapeptide and tetrapeptide murein units (uncrosslinked, middle of chain)  (periplasm)
   Genes: dacB [b3182] or mepA [b2328] or pbpG [b2134]

32. Murein D,D-endopeptidase (murein4px4px4p) (periplasm)
   H2O + Three disacharide linked murein units (tetrapeptide crosslinked tetrapeptide (A2pm->D-ala) & tetrapeptide corsslinked tetrapeptide (A2pm->D-ala)) (middle of chain) → Three disacharide linked murein units (tetrapeptide crosslinked tetrapeptide (A2pm->D-ala), one uncrosslinked tetrapaptide) (middle of chain)  (periplasm)
   Genes: dacB [b3182] or mepA [b2328] or pbpG [b2134]

33. Murein lytic transglycosylase (murein4px4p4p) (periplasm)
   Three disacharide linked murein units (tetrapeptide crosslinked tetrapeptide (A2pm->D-ala), one uncrosslinked tetrapaptide) (middle of chain) → N-Acetyl-D-glucosamine(anhydrous)N-Acetylmuramyl-tetrapeptide + Two disacharide linked murein units, tetrapeptide corsslinked tetrapeptide (A2pm->D-ala) (middle of chain)  (periplasm)
   Genes: mltB [b2701] or emtA [b1193] or mltC [b2963] or mltF [b2558] or slt [b4392] or mltA [b2813]

34. Murein D,D-endopeptidase (murein4px4p) (periplasm)
   H2O + Two disacharide linked murein units, tetrapeptide corsslinked tetrapeptide (A2pm->D-ala) (middle of chain) → Two linked disacharide tetrapeptide murein units (uncrosslinked, middle of chain)  (periplasm)
   Genes: dacB [b3182] or mepA [b2328] or pbpG [b2134]

35. Murein lytic transglycosylase (murein4p4p) (periplasm)
   Two linked disacharide tetrapeptide murein units (uncrosslinked, middle of chain) → 2 N-Acetyl-D-glucosamine(anhydrous)N-Acetylmuramyl-tetrapeptide  (periplasm)
   Genes: mltF [b2558] or mltC [b2963] or slt [b4392] or mltA [b2813] or mltB [b2701] or emtA [b1193]

36. Murein L,D-endopeptidase (murein3px3p) (periplasm)
   H2O + Two disacharide linked murein units, tripeptide crosslinked tripeptide (A2pm->A2pm) (middle of chain) → Two linked disacharide tripeptide murein units (uncrosslinked, middle of chain)  (periplasm)

37. Murein lytic transglycosylase (murein3p3p) (periplasm)
   Two linked disacharide tripeptide murein units (uncrosslinked, middle of chain) → 2 N-Acetyl-D-glucosamine(anhydrous)N-Acetylmuramyl-tripeptide  (periplasm)
   Genes: emtA [b1193] or mltC [b2963] or mltF [b2558] or slt [b4392] or mltA [b2813] or mltB [b2701]

38. Murein L,D-endopeptidase (murein5px3p) (periplasm)
   H2O + Two disacharide linked murein units, pentapeptide corsslinked tripeptide (A2pm->A2pm) (middle of chain) → Two linked disacharide pentapeptide and tripeptide murein units (uncrosslinked, middle of chain)  (periplasm)

Subsystem: Murein Recycling